One carbon pool by folate in Clostridium sp. 27_14
Subsystem of 1896979.0 (lanl/friendlyNets), a genome-scale metabolic model of Clostridium sp. 27_14. It holds 6 reactions and 3 genes.
The model file names no subsystems; reactions are grouped by the subsystem or pathway that their identifiers have in BiGG, VMH, KEGG or MetaCyc, so a group may be only a fragment of its pathway.

reaction | equation | compartment | EC | gene rule | PMID
rxn00907_c0: 5,10-methylenetetrahydrofolate:NADP+ oxidoreductase | 5-10-Methylenetetrahydrofolate + NADP ⇌ 5-10-Methenyltetrahydrofolate + NADPH | cytosol | 1.5.1.5 | OKZ78528.1 | -
rxn01211_c0: 5,10-Methenyltetrahydrofolate 5-hydrolase(decyclizing) | H2O + 5-10-Methenyltetrahydrofolate ⇌ 10-Formyltetrahydrofolate + H+ | cytosol | 3.5.4.9 | OKZ78528.1 | -
rxn00690_c0: Formate:tetrahydrofolate ligase (ADP-forming) | Tetrahydrofolate + ATP + Formate → ADP + Phosphate + 10-Formyltetrahydrofolate | cytosol | 6.3.4.3 | OKZ77418.1 | -
rxn00686_c0: 5,6,7,8-Tetrahydrofolate:NADP+ oxidoreductase | NADP + Tetrahydrofolate ⇌ NADPH + H+ + Dihydrofolate | cytosol | 1.5.1.3 | OKZ78623.1 | -
rxn01602_c0: Dihydrofolate:NADP+ oxidoreductase | Dihydrofolate + NADP ⇌ Folate + NADPH + H+ | cytosol | 1.5.1.3 | OKZ78623.1 | -
rxn04954_c0: 5-methyltetrahydrofolate:NAD+ oxidoreductase | NADH + H+ + 5-10-Methylenetetrahydrofolate → NAD + 5-Methyltetrahydrofolate | cytosol | 1.5.1.20 | - | -

Genes: OKZ78528.1, OKZ77418.1, OKZ78623.1